One subsystem of output_orthofinder_from_CFT073 (PaulineGHG/aucomana), a genome-scale metabolic model of an organism or community that the file does not name: 5 reactions and 7 genes.

1. Ribonucleoside-diphosphate reductase 1
   CDP + a reduced thioredoxin → dCDP + an oxidized thioredoxin + H2O  (cytosol)
   Genes: (SF2704) or (SF2316) or (SF2703) or (SF2317)

2. Nucleoside diphosphate kinase
   dCDP + ATP → dCTP + ADP  (cytosol)
   Genes: SF2564

3. Thymidylate synthase
   a 5,10-methylenetetrahydrofolate + dUMP → dTMP + a 7,8-dihydrofolate  (cytosol)
   Genes: SF2837

4. Thymidylate kinase
   ATP + dTMP → ADP + dTDP  (cytosol)
   Genes: SF1102

5. Nucleoside diphosphate kinase
   dTDP + ATP → dTTP + ADP  (cytosol)
   Genes: SF2564

Subsystem: pyrimidine deoxyribonucleotides de novo biosynthesis IV